AGORA2 Salmonella enterica subsp enterica serovar Agona str 10 A 05, a genome-scale metabolic model of Salmonella enterica subsp enterica serovar Agona str 10 A 05: subsystems with one or two reactions

Toluene degradation
- (Hydroxymethylphenyl)succinyl-CoA + Nicotinamide adenine dinucleotide <-> Benzoylsuccinyl-CoA + proton + Nicotinamide adenine dinucleotide - reduced in the cytosol. (3S)-3-Hydroxyacyl-CoA:NAD+ oxidoreductase, encoded by SA10_RS23805 or SA10_RS07600.
- 4-Methylmuconolactone <-> 3-Methylmuconolactone in the cytosol. 4-Carboxymethyl-4-methylbut-2-en-1,4-olide methylmutase, encoded by WP_000098736.1.

Carbon fixation pathways in prokaryotes
- 3-hydroxypropanoyl-CoA(4-) <-> Water + acryloyl-CoA(4-) in the cytosol. 3-Hydroxypropionyl-CoA hydro-lyase, encoded by (SA10_RS23805 or SA10_RS07600) or (SA10_RS17750 or WP_001069128.1).

alpha-Linolenic acid metabolism
- 8-[(1R,2R)-3-Oxo-2-{(Z)-pent-2-enyl}cyclopentyl]octanoate + Nicotinamide adenine dinucleotide phosphate <-> 9(S),13(S)-12-Oxo-PDA + proton + Nicotinamide adenine dinucleotide phosphate - reduced in the cytosol. 8-[(1R,2R)-3-oxo-2-{(Z)-pent-2-enyl}cyclopentyl]octanoate:NADP+ 4-oxidoreductase, encoded by WP_000814346.1.

Glycine, serine and threonine metabolism
- 2-Aminobut-2-enoate + Water <-> 2-Oxobutanoate + Ammonium in the cytosol. 2-Aminobut-2-enoate aminohydrolase (spontaneous), encoded by SA10_RS18065.

Phosphonate and phosphinate metabolism
- (2-Aminoethyl)phosphonate + Pyruvate -> L-alanine + Phosphonoacetaldehyde in the cytosol. 2 aminoethylphosphonate pyruvate transaminase (EC 2.6.1.37), encoded by SA10_RS10700.

Atrazine degradation
- Biuret + Water <-> Allophanate + Ammonium in the cytosol. biuret amidohydrolase, encoded by WP_000114987.1 or SA10_RS27710.
- Biuret + Water + proton <-> Carbon dioxide + Ammonium + Urea in the cytosol. Biuret amidohydrolase, encoded by SA10_RS27710 or WP_000114987.1.

Transport, extracellular
- Benzamide [extracellular space] <-> Benzamide [periplasm]. Benzamide diffusion extracellular to periplasm, no gene assigned.

Benzoate degradation
- cis-1,2-dihydroxycyclohexa-3,5-diene-1-carboxylate + Nicotinamide adenine dinucleotide -> Catechol + Carbon dioxide + proton + Nicotinamide adenine dinucleotide - reduced in the cytosol. 1,2-dihydrodihydroxybenzoate dehydrogenase (EC 1.3.1.25), encoded by WP_001112174.1.
- 4-Carboxy-2-hydroxymuconate semialdehyde + Water <-> 4-Carboxy-2-oxo-4-pentenoate + Formate + proton in the cytosol. 4-Carboxy-2-hydroxymuconate semialdehyde Hydrolase, encoded by SA10_RS22175 or WP_001098923.1.

C5-branched dibasic acid metabolism
- (3S)-Citryl-CoA <-> Acetyl-CoA + proton + Oxaloacetate in the cytosol. (3S)-citryl-CoA oxaloacetate-lyase (acetyl-CoA-forming), encoded by SA10_RS20815 or WP_000478653.1.

Oxidative phosphorylation
- 2 Ferrocytochrome C + Hydrogen peroxide + 2 proton -> 2 Ferricytochrome c + 2 Water in the cytosol. Cytochrome c peroxidase (EC 1.11.1.5), encoded by WP_000724476.1.
- Water + Diphosphate -> proton + 2 hydrogenphosphate in the cytosol. Inorganic Diphosphatase (EC 3.6.1.1), encoded by (SA10_RS26845 or WP_000055079.1) or WP_001231950.1.

Biosynthesis of siderophore group nonribosomal peptides
- Water + Isochorismate -> 2,3-Dihydro-2,3-dihydroxybenzoate + Pyruvate in the cytosol. isochorismatase (EC 3.3.2.1), encoded by SA10_RS09940 or WP_001007164.1.
- 2,3-Dihydro-2,3-dihydroxybenzoate + Nicotinamide adenine dinucleotide <-> 2,3-Dihydroxybenzoate + proton + Nicotinamide adenine dinucleotide - reduced in the cytosol. 2,3-dihydro-2,3-dihydroxybenzoate dehydrogenase (EC 1.3.1.28), encoded by SA10_RS09935.

Nicotine degradation
- 2,6-Dihydroxypseudooxynicotine + Water <-> 2,6-Dihydroxypyridine + 4-Methylaminobutyrate + proton in the cytosol. 2,6-dihydroxypseudooxynicotine hydrolase, encoded by SA10_RS22175 or WP_001098923.1.
- 2,3-Dimethylmalate <-> Propionate + Pyruvate in the cytosol. 2,3-Dimethylmalate pyruvate-lyase, encoded by WP_000640013.1.

tRNA Charging
- L-Glutamyl-tRNA(Glu) + proton + Nicotinamide adenine dinucleotide phosphate - reduced -> L-Glutamate 1-semialdehyde + Nicotinamide adenine dinucleotide phosphate + tRNA (Glu) in the cytosol. glutamyl-tRNA reductase (EC 1.2.1.70), encoded by WP_000173208.1 or SA10_RS17270.
- ATP + L-glutamate + tRNA (Glu) -> AMP + L-Glutamyl-tRNA(Glu) + Diphosphate in the cytosol. Glutamyl-tRNA synthetase (EC 6.1.1.17), encoded by SA10_RS07725.

Inorganic ion metabolism
- Mercury + Nicotinamide adenine dinucleotide phosphate <-> proton + Hg2+ + Nicotinamide adenine dinucleotide phosphate - reduced in the cytosol. Hg:NADP+ oxidoreductase, encoded by SA10_RS22050.

Xylene degradation
- 2-Hydroxy-6-oxo-7-methylocta-2,4-dienoate + Water <-> proton + Isobutyrate, 2-Methylpropanoate + 2-Oxopent-4-enoate in the cytosol. 2-Hydroxy-6-oxo-7-methylocta-2,4-dienoate acylhydrolase, encoded by WP_001098923.1 or SA10_RS22175.
- Acetate + proton + 2-Oxopent-4-enoate <-> 2-Hydroxy-6-oxo-hept-2,4-dienoate + Water in the cytosol. 2-hydroxymuconic semi-aldehyde (m-xylene), encoded by SA10_RS22175 or WP_001098923.1.

Arachidonic acid metabolism
- 5(S)-HPETE(1-) + 2 Reduced glutathione -> 5(S)-HETE + Oxidized glutathione + Water in the cytosol. Glutathione Peroxidase (EC 1.11.1.9), encoded by SA10_RS12450 or WP_001181566.1.

Histone phosphorylation
- Protein serine <-> [Protein]-D-serine in the cytosol. [Protein]-L-serine epimerase, encoded by WP_000201803.1 or SA10_RS23425.
- ATP + Protein histidine -> ADP + proton + Protein N-pros-phosphohistidine in the cytosol. ATP:protein-L-histidine N(pi)-phosphotransferase, encoded by SA10_RS15030 or WP_000095689.1 or SA10_RS07355.

Limonene and pinene degradation
- cis-2-Methyl-5-isopropylhexa-2,5-dienal + Water + Nicotinamide adenine dinucleotide <-> cis-2-Methyl-5-isopropylhexa-2,5-dienoic acid + 2 proton + Nicotinamide adenine dinucleotide - reduced in the cytosol. cis-2-Methyl-5-isopropylhexa-2,5-dienal dehydrogenase, encoded by SA10_RS14605 or WP_000799940.1 or WP_001289141.1.
- Water + Nicotinamide adenine dinucleotide + trans-2-Methyl-5-isopropylhexa-2,5-dienal <-> 2 proton + Nicotinamide adenine dinucleotide - reduced + trans-2-Methyl-5-isopropylhexa-2,5-dienoic acid in the cytosol. trans-2-Methyl-5-isopropylhexa-2,5-dienal dehydrogenase, encoded by WP_001289141.1 or WP_000799940.1 or SA10_RS14605.

Naphthalene degradation
- 2-Methylnaphthalene + Fumarate -> Naphthyl-2-methyl-succinic acid in the cytosol. Spore photoproduct lyase (EC 4.1.99.-), encoded by WP_001076978.1.
- Naphthyl-2-methyl-succinic acid + Succinyl-CoA <-> Naphthyl-2-methyl-succinyl-CoA + Succinate in the cytosol. Acetyl-CoA:acetoacetyl-CoA transferase, alpha subunit (EC 2.8.3.8) (EC 2.8.3.-), encoded by SA10_RS12370 and SA10_RS12370.

D-Arginine and D-ornithine metabolism
- Ornithine <-> D-ornithinium(1+) in the cytosol. Ornithine racemase, encoded by SA10_RS07600 or SA10_RS23805.

Oxalate metabolism
- ATP + Coenzyme A + proton + oxalate(2-) <-> AMP + oxalyl-CoA + Diphosphate in the cytosol. Oxalate:CoA ligase (AMP-forming) (EC 6.2.1.8), encoded by SA10_RS22145 or WP_000153653.1.

Cyanoamino acid metabolism
- (Z)-Phenylacetaldehyde oxime <-> Benzyl cyanide + Water in the cytosol. (Z)-phenylacetaldehyde-oxime hydro-lyase, encoded by SA10_RS17395 or SA10_RS23190 or WP_000197892.1.

Aminophosphonate metabolism
- Water + Phosphonoacetaldehyde -> Acetaldehyde + hydrogenphosphate in the cytosol. phosphonoacetaldehyde hydrolase (EC 3.11.1.1), encoded by SA10_RS10695 or WP_001079739.1.

CoA catabolism
- Water + pantetheine -> cysteaminium + (R)-Pantothenate in the cytosol. (R)-Pantetheine Amidohydrolase (EC 3.5.1.92), encoded by SA10_RS20285 or WP_000368450.1.
- N-[(R)-pantothenoyl]-L-cysteinate + ATP <-> N-((R)-4-Phosphopantothenoyl)-L-cysteine + ADP + proton in the cytosol. ATP:Pantothenate 4-Phosphotransferase (EC 2.7.1.33), encoded by SA10_RS23390.

Lipoate metabolism
- ATP + Lipoate <-> lipoyl-AMP(1-) + Diphosphate in the cytosol. RE1944 (EC 2.3.1.65), encoded by SA10_RS25800 or SA10_RS25805.

Phosphatidylinositol phosphate metabolism
- Water + 1-phosphatidyl-1D-myo-inositol 3-phosphate(3-) <-> 1-phosphatidyl-1D-myo-inositol(1-) + hydrogenphosphate in the cytosol. RE3270C, encoded by WP_000106854.1.

Carbon fixation in photosynthetic organisms
- Water + Sedoheptulose 1,7-bisphosphate -> hydrogenphosphate + Sedoheptulose 7-phosphate in the cytosol. Sedoheptulose 1,7-bisphosphate 1-phosphohydrolase, encoded by SA10_RS21945.

Isoquinoline alkaloid biosynthesis
- 5-Hydroxyxanthotoxin + S-Adenosyl-L-methionine <-> S-Adenosyl-L-homocysteine + 5,8-Dimethoxypsoralen + proton in the cytosol. S-Adenosyl-L-methionine:5-hydroxyfuranocoumarin O-methyltransferase, encoded by WP_006493488.1.
- S-Adenosyl-L-methionine + Phospholipid olefinic fatty acid <-> S-Adenosyl-L-homocysteine + proton + Phospholipid methylene fatty acid in the cytosol. S-Adenosyl-L-methionine:unsaturated-phospholipid methyltransferase, encoded by SA10_RS23865.

Bile acid synthesis
- Nicotinamide adenine dinucleotide + 5beta-cholestane-3alpha,7alpha,26-triol <-> proton + Nicotinamide adenine dinucleotide - reduced + 3alpha,7alpha-dihydroxy-5beta-cholestan-26-al in the cytosol. Alcohol Dehydrogenase Bile Acid Biosynthesis, encoded by WP_000864936.1 or SA10_RS16235 or SA10_RS17145 or WP_000152567.1 or SA10_RS26495.